Galactose metabolism - Alteromonas sp. CI.11.F.A3
KEGG pathway altf00052
Organism: Alteromonas sp. CI.11.F.A3 (Prokaryotes > Bacteria > other Gammaproteobacteria > Alteromonas)
The steps and any description are KEGG's general ones. This genome's genes are matched to them by orthology.
Only part of this genome's gene assignments is listed here.
Class: Metabolism > Carbohydrate metabolism

Reactions:
  UDP-alpha-D-galactose <=> UDP-glucose. UDP-glucose <=> UDP-alpha-D-galactose (R00291, EC 5.1.3.2). Catalysed by UDP-glucose 4-epimerase: galE (R1T43_16315).
  D-Glucose 1-phosphate <=> alpha-D-Glucose 6-phosphate (R00959, EC 5.4.2.2). Catalysed by phosphoglucomutase: pgm (R1T43_13285).
